Path2Models BMID000000141875: Reactions with no subsystem (part 1 of 6)
Organism: Pseudomonas putida (strain KT2440)
897 reactions and 722 genes.

reaction | equation | compartment | EC | gene rule | PMID
MNXR15891_i: R05062 | prop-2-ynal + pyrroloquinoline quinol(3-) <-> prop-2-yn-1-ol + pyrroloquinoline quinone | intracellular | 1.1.2.8, 1.1.99.8 | PP_2674 or PP_2679 | -
MNXR48459_i: 3-methyl-2-oxobutanoate:[dihydrolipoyllysine-residue (2-methylpropanoyl)transferase] lipoyllysine 2-oxidoreductase (decarboxylating, acceptor-2-methylpropanoylating) | H(+) + 3-methyl-2-oxobutanoate + Enzyme N6-(lipoyl)lysine <-> CO(2) + [Dihydrolipoyllysine-residue (2-methylpropanoyl)transferase] S-(2-methylpropanoyl)dihydrolipoyllysine | intracellular | 1.2.4.4 | PP_4401 or PP_4402 | -
MNXR48658_i: (S)-3-Methyl-2-oxopentanoate:[dihydrolipoyllysine-residue (2-methylpropanoyl)transferase] lipoyllysine 2-oxidoreductase (decarboxylating, acceptor-2-methylpropanoylating) | H(+) + (S)-3-methyl-2-oxovalerate + Enzyme N6-(lipoyl)lysine <-> CO(2) + [Dihydrolipoyllysine-residue (2-methylpropanoyl)transferase] S-(2-methylbutanoyl)dihydrolipoyllysine | intracellular | 1.2.4.4 | PP_4401 or PP_4402 | -
MNXR48460_i: 4-methyl-2-oxopentanoate:[dihydrolipoyllysine-residue (2-methylpropanoyl)transferase] lipoyllysine 2-oxidoreductase (decarboxylating, acceptor-2-methylpropanoylating) | H(+) + 4-methyl-2-oxopentanoate + Enzyme N6-(lipoyl)lysine <-> CO(2) + [Dihydrolipoyllysine-residue (2-methylpropanoyl)transferase] S-(3-methylbutanoyl)dihydrolipoyllysine | intracellular | 1.2.4.4 | PP_4401 or PP_4402 | -
MNXR4132_i: pyruvate:NAD+ 2-oxidoreductase (CoA-acetylating) | CoA + pyruvate + NAD(+) <-> NADH(2-) + CO(2) + acetyl-CoA(4-) | intracellular | 1.2.1.-, 1.2.1.51, 1.2.4.1, 1.8.1.4, 2.3.1.12 | PP_0338 or PP_0339 or PP_0553 or PP_0554 or PP_0555 or PP_4187 or PP_4404 or PP_5366 or MetaCyc_GIXO_349_MONOMER or MetaCyc_GIXO_573_MONOMER | -
MNXR48676_i: Acetyl-CoA:carbon-dioxide ligase (ADP-forming) | acetyl-CoA(4-) + Carboxybiotin-carboxyl-carrier protein <-> malonyl-CoA(5-) + Holo-[carboxylase] | intracellular | 6.4.1.2 | PP_0558 or PP_0559 or PP_1607 or PP_1996 | -
MNXR48675_i: biotin-carboxyl-carrier-protein:carbon-dioxide ligase (ADP-forming) | ATP + bicarbonate + Holo-[carboxylase] <-> Carboxybiotin-carboxyl-carrier protein + ADP + phosphate | intracellular | 6.3.4.14 | PP_0558 or PP_0559 or PP_1607 or PP_1996 | -
MNXR24111_i | CoA + a [pyruvate dehydrogenase E2 protein] N6-S-acetyldihydrolipoyl-L-lysine <-> a [pyruvate dehydrogenase E2 protein] N6-dihydrolipoyl-L-lysine + acetyl-CoA(4-) | intracellular | 2.3.1.12 | MetaCyc_GIXO_348_MONOMER or MetaCyc_GIXO_349_MONOMER or MetaCyc_GIXO_573_MONOMER | -
MNXR24110_i | H(+) + NADH(2-) + a [pyruvate dehydrogenase E2 protein] N6-lipoyl-L-lysine <-> a [pyruvate dehydrogenase E2 protein] N6-dihydrolipoyl-L-lysine + NAD(+) | intracellular | 1.8.1.4 | MetaCyc_GIXO_349_MONOMER or MetaCyc_GIXO_573_MONOMER or MetaCyc_GIXO_4267_MONOMER or MetaCyc_GIXO_4484_MONOMER or MetaCyc_GIXO_5462_MONOMER | -
MNXR15207_i: 2-Propyn-1-al:NAD+ oxidoreductase | H2O + prop-2-ynal + NAD(+) <-> 2 H(+) + NADH(2-) + propynoate | intracellular | 1.2.1.3 | PP_0545 or PP_2680 or PP_2694 or PP_5258 | -
MNXR595_i: 2-Oxoglutarate dehydrogenase complex | CoA + 2-oxoglutarate + NAD(+) <-> NADH(2-) + CO(2) + succinyl-CoA(5-) | intracellular | 1.2.1.52, 1.2.4.2, 1.8.1.4, 2.3.1.61 | PP_4187 or PP_4188 or PP_4189 or PP_4404 or PP_5366 | -
MNXR48458_i: 2-oxoglutarate:[dihydrolipoyllysine-residue succinyltransferase]-lipoyllysine 2-oxidoreductase (decarboxylating, acceptor-succinylating) | 2 H(+) + 2-oxoglutarate + Enzyme N6-(lipoyl)lysine <-> CO(2) + [Dihydrolipoyllysine-residue succinyltransferase] S-succinyldihydrolipoyllysine | intracellular | 1.2.4.2 | PP_4187 or PP_4188 or PP_4189 or PP_4404 or PP_5366 | -
MNXR55423_i: R09094 | H(+) + formate <-> CO(2) + H2 | intracellular | - | PP_0490 or PP_0491 or PP_2183 or PP_2184 or PP_2185 or PP_2186 or MetaCyc_GIXO_4201_MONOMER | -
MNXR5662_i: RXN-13158.c | NAD(+) + (2R,3S)-3-isopropylmalate(2-) <-> NADH(2-) + CO(2) + 4-methyl-2-oxopentanoate | intracellular | 1.1.1.85 | PP_1988 or MetaCyc_GIXO_2046_MONOMER | -
MNXR36778_i | a 3-oxo-cis-vaccenoyl-[acp] + CO(2) + holo-[acyl-carrier protein] <-> a palmitoleoyl-[acp] + a malonyl-[acp] | intracellular | 2.3.1.179 | - | -
MNXR37888_i | H2O + a palmitoleoyl-[acp] <-> H(+) + holo-[acyl-carrier protein] + palmitoleate | intracellular | 3.1.2.14 | - | -
MNXR37890_i | H(+) + cis-vaccenate + holo-[acyl-carrier protein] <-> a cis-vaccenoyl-[acp] + H2O | intracellular | 3.1.2.14 | - | -
MNXR23894_i | H(+) + a cis-vaccen-2-enoyl-[acp] + NADPH <-> a cis-vaccenoyl-[acp] + NADP(+) | intracellular | - | - | -
MNXR20967_i | H(+) + a trans-Δ3-cis-Δ7-tetradecenoyl-[acp] + NADPH <-> a cis-Δ7-tetradecenoyl-[acp] + NADP(+) | intracellular | 1.3.1.10 | - | -
MNXR37316_i | a 3-oxo-cis-Δ9-hexadecenoyl-[acp] + CO(2) + holo-[acyl-carrier protein] <-> a cis-Δ7-tetradecenoyl-[acp] + a malonyl-[acp] | intracellular | 2.3.1.41 | MetaCyc_GIXO_1967_MONOMER or MetaCyc_GIXO_3379_MONOMER or MetaCyc_GIXO_4255_MONOMER | -
MNXR62388_i | a 3-oxo-glutaryl-[acp] methyl ester + CoA + CO(2) <-> a malonyl-[acp] + malonyl-CoA methyl ester | intracellular | 2.3.1.180 | - | -
MNXR37884_i | CO(2) + a 3-oxo-myristoyl-[acp] + holo-[acyl-carrier protein] <-> a dodecanoyl-[acp] + a malonyl-[acp] | intracellular | 2.3.1.41 | MetaCyc_GIXO_794_MONOMER or MetaCyc_GIXO_1967_MONOMER or MetaCyc_GIXO_2871_MONOMER or MetaCyc_GIXO_3379_MONOMER or MetaCyc_GIXO_3534_MONOMER or MetaCyc_GIXO_3629_MONOMER or MetaCyc_GIXO_4142_MONOMER or MetaCyc_GIXO_4255_MONOMER | -
MNXR37881_i | CO(2) + a 3-oxo-octanoyl-[acp] + holo-[acyl-carrier protein] <-> a malonyl-[acp] + a hexanoyl-[acp] | intracellular | 2.3.1.41 | MetaCyc_GIXO_1967_MONOMER or MetaCyc_GIXO_3379_MONOMER or MetaCyc_GIXO_4255_MONOMER | -
MNXR24531_i | CoA + CO(2) + a 3-oxo-behenoyl-[acp] <-> icosanoyl-CoA(4-) + a malonyl-[acp] | intracellular | 2.3.1.41 | MetaCyc_GIXO_2854_MONOMER or MetaCyc_GIXO_2855_MONOMER or MetaCyc_GIXO_2856_MONOMER or MetaCyc_GIXO_2857_MONOMER or MetaCyc_GIXO_4459_MONOMER or MetaCyc_GIXO_4632_MONOMER or MetaCyc_GIXO_1967_MONOMER or MetaCyc_GIXO_3379_MONOMER or MetaCyc_GIXO_4255_MONOMER | -
MNXR37882_i | CO(2) + a 3-oxo-decanoyl-[acp] + holo-[acyl-carrier protein] <-> an octanoyl-[acp] + a malonyl-[acp] | intracellular | 2.3.1.41 | MetaCyc_GIXO_1967_MONOMER or MetaCyc_GIXO_3379_MONOMER or MetaCyc_GIXO_4255_MONOMER | -
MNXR23950_i | H(+) + NADH(2-) + a trans oct-2-enoyl-[acp] <-> an octanoyl-[acp] + NAD(+) | intracellular | 1.3.1.9 | - | -
MNXR63989_i | an octanoyl-[acp] + lipoylprotein <-> a [lipoyl-carrier protein] N6-octanoyl-L-lysine + holo-[acyl-carrier protein] | intracellular | 2.3.1.181 | MetaCyc_GIXO_4895_MONOMER | -
MNXR63990_i | 2 5'-deoxyadenosine + 2 L-methionine zwitterion + a [lipoyl-carrier protein] N6-lipoyl-L-lysine <-> 2 S-adenosyl-L-methionine + a [lipoyl-carrier protein] N6-octanoyl-L-lysine + 2 hydrogen sulfide | intracellular | 2.8.1.8 | MetaCyc_GIXO_4894_MONOMER | -
MNXR63877_i | ATP + octanoate + lipoylprotein <-> diphosphate(3-) + AMP + a [lipoyl-carrier protein] N6-octanoyl-L-lysine | intracellular | - | - | -
MNXR4373_i: diphosphate phosphohydrolase | H(+) + 2 phosphate <-> diphosphate(3-) + H2O | intracellular | 3.6.1.1 | MetaCyc_GIXO_556_MONOMER | -
MNXR63935_i | Dimethylallyl diphosphate + polynucleotide <-> diphosphate(3-) + a tRNA containing N6-dimethylallyladenosine | intracellular | 2.5.1.75 | MetaCyc_GIXO_4991_MONOMER | -
MNXR20176_i | a biotinylated [BCCP monomer] + diphosphate(3-) + AMP <-> a [biotin-carboxyl-carrier protein monomer] + ATP + biotin | intracellular | 6.3.4.15 | MetaCyc_GIXO_451_MONOMER | -
MNXR49040_i | H(+) + biotin + 2 5'-deoxyadenosine + 2 L-methionine zwitterion + an unsulfurated sulfur acceptor <-> dethiobiotin(1-) + 2 S-adenosyl-L-methionine + S-sulfanyl-[acceptor] | intracellular | 2.8.1.6 | MetaCyc_GIXO_372_MONOMER | -
MNXR49618_i | an L-cysteine desulfurase + S-sulfanyl-[acceptor] <-> an [L-cysteine desulfurase]-S-sulfanyl-L-cysteine + a sulfur acceptor | intracellular | - | MetaCyc_GIXO_874_MONOMER or MetaCyc_GIXO_2508_MONOMER | -
MNXR22265_i | AMP + an L-cysteine desulfurase + a thiocarboxy-adenylated-[ThiS-Protein] <-> an [L-cysteine desulfurase]-S-sulfanyl-L-cysteine + a carboxy-adenylated-[ThiS sulfur-carrier protein] | intracellular | - | - | -
MNXR24160_i | L-cysteine zwitterion + an L-cysteine desulfurase <-> L-alanine zwitterion + an [L-cysteine desulfurase]-S-sulfanyl-L-cysteine | intracellular | 2.8.1.7 | MetaCyc_GIXO_874_MONOMER or MetaCyc_GIXO_2508_MONOMER | -
MNXR22178_i | a carboxy-adenylated small subunit of molybdopterin synthase + an [L-cysteine desulfurase]-S-sulfanyl-L-cysteine <-> a thiocarboxylated small subunit of molybdopterin synthase + AMP + an L-cysteine desulfurase | intracellular | 2.8.1.11 | - | -
MNXR63500_i | 2 a small subunit of molybdopterin synthase + molybdopterin(3-) <-> 2 a thiocarboxylated small subunit of molybdopterin synthase + precursor Z + H2O | intracellular | 2.8.1.12 | MetaCyc_GIXO_1334_MONOMER | -
MNXR9544_i | diphosphate(3-) + precursor Z <-> GTP | intracellular | 4.1.99.18 | MetaCyc_GIXO_4684_MONOMER | -
MNXR37414_i | H(+) + a pimelyl-[acp] + L-alanine zwitterion <-> 8-amino-7-oxononanoic acid zwitterion + CO(2) + holo-[acyl-carrier protein] | intracellular | 2.3.1.47 | MetaCyc_GIXO_373_MONOMER | -
MNXR37887_i | H2O + a palmitoyl-[acp] <-> H(+) + palmitate + holo-[acyl-carrier protein] | intracellular | 3.1.2.14 | - | -
MNXR63775_i | H2O + a stearoyl-[acp] <-> H(+) + stearate + holo-[acyl-carrier protein] | intracellular | 3.1.2.14 | - | -
MNXR37479_i | intracellular S0 + holo-[acyl-carrier protein] <-> a perthiol + intracellular S0 | intracellular | - | - | -
MNXR37480_i | a DsrEFH complex + a perthiol <-> [DsrEFH complex] persulfide + holo-[acyl-carrier protein] | intracellular | - | - | -
MNXR21810_i | a DsrEFH complex + [DsrC] persulfide <-> [DsrEFH complex] persulfide + a DsrC sulfur carrier protein | intracellular | - | - | -
MNXR21792_i | a DsrC protein with an intramolecular disulfide bond <-> a DsrC sulfur carrier protein | intracellular | - | - | -
MNXR21790_i | 3 H2O + [DsrC] persulfide <-> HSO(3)(-) + a DsrC sulfur carrier protein | intracellular | 1.8.99.1 | MetaCyc_GIXO_2444_MONOMER | -
MNXR15807_i: O3-acetyl-L-serine:thiosulfate 2-amino-2-carboxyethyltransferase (reducing, L-cysteine-forming) | H(+) + thioredoxin + trioxidosulfanidosulfate(1-) + O-acetyl-L-serine zwitterion <-> thioredoxin disulfide + acetate + L-cysteine zwitterion + HSO(3)(-) | intracellular | 2.5.1.47, 2.5.1.49, 4.2.99.8 | PP_1654 or PP_4571 or PP_2528 | -
MNXR1171_i: citrate oxaloacetate-lyase (forming acetate from the pro-S carboxymethyl group of citrate) | citrate <-> acetate + oxaloacetate | intracellular | 4.1.3.6 | PP_4194 | -
MNXR62394_i | H2O + pyruvate + L-glutamine residue <-> CO(2) + an ubiquinol + acetate | intracellular | 1.2.5.1 | MetaCyc_GIXO_349_MONOMER or MetaCyc_GIXO_573_MONOMER | -
MNXR63907_i | 8 H(+) + 2 H2O + 2 L-glutamine residue <-> 8 H(+) + 2 an ubiquinol + dioxygen | intracellular | 1.10.3.10 | MetaCyc_GIXO_844_MONOMER or MetaCyc_GIXO_845_MONOMER or MetaCyc_GIXO_846_MONOMER | -
MNXR62271_i | ethanol + L-glutamine residue <-> an ubiquinol + acetaldehyde | intracellular | 1.1.5.5 | MetaCyc_GIXO_3916_MONOMER | -
MNXR64189_i | succinate(2-) + L-glutamine residue <-> an ubiquinol + fumarate(2-) | intracellular | 1.3.5.1 | MetaCyc_GIXO_4273_MONOMER or MetaCyc_GIXO_4271_MONOMER | -
MNXR63906_i | 4 H(+) + 2 H2O + 2 L-glutamine residue <-> 4 H(+) + 2 an ubiquinol + dioxygen | intracellular | 1.10.3.- | MetaCyc_GIXO_843_MONOMER or MetaCyc_GIXO_4737_MONOMER | -
MNXR62587_i | 5 H(+) + 2 H2O + 2 L-glutamine residue <-> 5 H(+) + 2 an ubiquinol + dioxygen | intracellular | 1.10.3.10, 1.10.3.11 | MetaCyc_GIXO_843_MONOMER or MetaCyc_GIXO_4737_MONOMER | -
MNXR62045_i | 5 H(+) + NADH(2-) + L-glutamine residue <-> 4 H(+) + an ubiquinol + NAD(+) | intracellular | 1.6.5.3 | MetaCyc_GIXO_2247_MONOMER or MetaCyc_GIXO_4209_MONOMER or MetaCyc_GIXO_4199_MONOMER or MetaCyc_GIXO_4200_MONOMER or MetaCyc_GIXO_4202_MONOMER or MetaCyc_GIXO_4204_MONOMER or MetaCyc_GIXO_4205_MONOMER or MetaCyc_GIXO_4206_MONOMER or MetaCyc_GIXO_4207_MONOMER or MetaCyc_GIXO_4208_MONOMER or MetaCyc_GIXO_4210_MONOMER or MetaCyc_GIXO_4211_MONOMER | -
MNXR63948_i | (S)-dihydroorotate + L-glutamine residue <-> an ubiquinol + orotate | intracellular | 1.3.5.2, 1.3.99.11 | MetaCyc_GIXO_2157_MONOMER | -
MNXR21696_i | H(+) + an ubiquinol + S-adenosyl-L-homocysteine <-> S-adenosyl-L-methionine + a demethylated ubiquinol | intracellular | 2.1.1.64 | MetaCyc_GIXO_1810_MONOMER | -
MNXR710_i | H(+) + S-adenosyl-L-homocysteine + menaquinol-8 <-> S-adenosyl-L-methionine + 2-demethylmenaquinol-8 | intracellular | 2.1.1.163 | MetaCyc_GIXO_5107_MONOMER | -
MNXR32316_i | H(+) + S-adenosyl-L-homocysteine + acetate + precorrin-6A <-> precorrin-5(8-) + S-adenosyl-L-methionine + H2O | intracellular | 2.1.1.152 | MetaCyc_GIXO_3839_MONOMER | -
MNXR441_i: S-adenosyl-L-methionine:(E)-prop-1-ene-1,2,3-tricarboxylate 2'-O-methyltransferase | trans-aconitate(3-) + S-adenosyl-L-methionine <-> S-adenosyl-L-homocysteine + (2E)-3-(methoxycarbonyl)pent-2-enedioate(2-) | intracellular | 2.1.1.144 | MetaCyc_GIXO_2621_MONOMER | -
MNXR4115_i | H(+) + precorrin-3A(7-) + S-adenosyl-L-homocysteine <-> S-adenosyl-L-methionine + precorrin-2(7-) | intracellular | 2.1.1.130 | MetaCyc_GIXO_4921_MONOMER | -
MNXR6043_i | S-adenosyl-L-homocysteine + precorrin-2(7-) <-> S-adenosyl-L-methionine + precorrin-1(8-) | intracellular | 2.1.1.107 | MetaCyc_GIXO_1366_MONOMER or MetaCyc_GIXO_2152_MONOMER | -
MNXR5475_i: S-adenosyl-L-methionine:uroporphyrinogen-III C-methyltransferase | H(+) + S-adenosyl-L-homocysteine + precorrin-1(8-) <-> S-adenosyl-L-methionine + uroporphyrinogen III(8-) | intracellular | 2.1.1.107 | MetaCyc_GIXO_1272_MONOMER or MetaCyc_GIXO_2152_MONOMER | -
MNXR9218_i | 2 H(+) + S-adenosyl-L-homocysteine + cobalt-precorrin-6A <-> S-adenosyl-L-methionine + cobalt-precorrin-5B | intracellular | 2.1.1.195 | MetaCyc_GIXO_4925_MONOMER | -
MNXR9226_i | H2O + cobalt-precorrin-5A <-> H(+) + cobalt-precorrin-5B + acetaldehyde | intracellular | 3.7.1.12 | - | -
MNXR9077_i: acetyl-CoA:acetoin O-acetyltransferase | H(+) + NADH(2-) + acetyl-CoA(4-) + acetaldehyde <-> CoA + acetoin + NAD(+) | intracellular | 2.3.1.190 | MetaCyc_GIXO_572_MONOMER | -
MNXR2968_i: L-Histidinol:NAD+ oxidoreductase | 3 H(+) + 2 NADH(2-) + L-histidine zwitterion <-> L-histidinol(1+) + H2O + 2 NAD(+) | intracellular | 1.1.1.23 | PP_0966 or MetaCyc_GIXO_998_MONOMER | -
MNXR21100_i | H(+) + NADH(2-) + 3-methoxy-4-hydroxyphenylglycolaldehyde <-> 3-methoxy-4-hydroxyphenylglycol + NAD(+) | intracellular | 1.1.1.1 | MetaCyc_GIXO_3916_MONOMER | -
RXN66-478 | phytol + NAD(+) <-> phytenal: C20H38O + NADH(2-) + H(+) | intracellular | - | MetaCyc_GIXO_3916_MONOMER | -
MNXR16261_i: 3-Methylbutanol:NAD(P) oxidoreductase | H(+) + NADH(2-) + 3-methylbutanal <-> isoamylol + NAD(+) | intracellular | 1.1.1.1, 1.1.1.265 | MetaCyc_GIXO_3916_MONOMER | -
MNXR22689_i | H(+) + NADH(2-) + 3-indoleglycolaldehyde <-> NAD(+) + indole-3-glycol | intracellular | 1.1.1.1 | MetaCyc_GIXO_3916_MONOMER | -
MNXR22890_i | H(+) + NADH(2-) + isobutyraldehyde <-> isobutanol + NAD(+) | intracellular | 1.1.1.1 | MetaCyc_GIXO_3916_MONOMER | -
MNXR23954_i | H(+) + NADH(2-) + a trans hexadecenoyl-[acp] <-> a palmitoyl-[acp] + NAD(+) | intracellular | 1.3.1.9 | - | -
RXN3O-1803 | a palmitoyl-[acp] + a malonyl-[acp] <-> a 3-oxo-stearoyl-[acp] + CO(2) + holo-[acyl-carrier protein] | intracellular | - | MetaCyc_GIXO_794_MONOMER or MetaCyc_GIXO_1967_MONOMER or MetaCyc_GIXO_2871_MONOMER or MetaCyc_GIXO_3379_MONOMER or MetaCyc_GIXO_3534_MONOMER or MetaCyc_GIXO_3629_MONOMER or MetaCyc_GIXO_4142_MONOMER or MetaCyc_GIXO_4255_MONOMER | -
MNXR63788_i | H(+) + a palmitoyl-[acp] + malonyl-CoA <-> a 3-oxo-stearoyl-[acp] + CoA + CO(2) | intracellular | 2.3.1.41 | MetaCyc_GIXO_2855_MONOMER or MetaCyc_GIXO_2857_MONOMER or MetaCyc_GIXO_4459_MONOMER or MetaCyc_GIXO_1967_MONOMER or MetaCyc_GIXO_3379_MONOMER or MetaCyc_GIXO_4255_MONOMER | -
MNXR23932_i | H(+) + a 3-oxo-stearoyl-[acp] + NADPH <-> a (R)-3-hydroxystearoyl-[acp] + NADP(+) | intracellular | 1.1.1.100 | MetaCyc_GIXO_599_MONOMER or MetaCyc_GIXO_794_MONOMER or MetaCyc_GIXO_1898_MONOMER or MetaCyc_GIXO_1965_MONOMER or MetaCyc_GIXO_2871_MONOMER or MetaCyc_GIXO_3534_MONOMER or MetaCyc_GIXO_3629_MONOMER or MetaCyc_GIXO_4142_MONOMER | -
MNXR23933_i | a trans-octadec-2-enoyl-[acp] + H2O <-> a (R)-3-hydroxystearoyl-[acp] | intracellular | 4.2.1.59 | - | -
MNXR20971_i | H(+) + a trans-Δ3-cis-Δ9-hexadecenoyl-[acp] + NADPH <-> NADP(+) + a palmitoleoyl-[acp] | intracellular | 1.3.1.10 | - | -
MNXR3850_i: nitric oxide, NADPH2:oxygen oxidoreductase | H(+) + 2 nitrate + NADP(+) <-> 2 nitric oxide + 2 dioxygen + NADPH | intracellular | 1.14.12.17 | MetaCyc_GIXO_839_MONOMER | -
MNXR56686_i: RCH2NH2:oxygen oxidoreductase(deaminating)(flavin-containing) | H2O + dioxygen + an alkylamine <-> H(+) + NH4(+) + hydrogen peroxide + aldehyde | intracellular | 1.4.3.10, 1.4.3.12, 1.4.3.21, 1.4.3.22, 1.4.3.4, 1.4.3.5, 1.4.3.8 | MetaCyc_GIXO_393_MONOMER or MetaCyc_GIXO_2812_MONOMER or MetaCyc_GIXO_5079_MONOMER | -
MNXR37387_i | a primary alcohol + 2 an oxidized cytochrome c550 <-> aldehyde + 2 a reduced cytochrome c550 | intracellular | 1.1.2.8 | MetaCyc_GIXO_2750_MONOMER or MetaCyc_GIXO_2755_MONOMER or MetaCyc_GIXO_3916_MONOMER | -
MNXR37389_i: alcohol:azurin oxidoreductase | a primary alcohol + an oxidized azurin <-> aldehyde + a reduced azurin | intracellular | 1.1.9.1 | MetaCyc_GIXO_3916_MONOMER | -
MNXR37386_i | 2 an oxidized cytochrome cL + a primary alcohol <-> 2 a reduced cytochrome cL + aldehyde | intracellular | 1.1.2.7 | MetaCyc_GIXO_3916_MONOMER | -
MNXR14641_i: 2-oxo-acid carboxy-lyase (aldehyde-forming) | H(+) + a 2-oxocarboxylate <-> CO(2) + aldehyde | intracellular | 4.1.1.1 | MetaCyc_GIXO_2728_MONOMER or MetaCyc_GIXO_3738_MONOMER | -
MNXR59497_i: Alkanal,reduced-FMN:oxygen oxidoreductase (1-hydroxylating, luminescing) | 2 H(+) + H2O + hnu + flavin mononucleotide + fatty acid anion <-> FMNH2 + aldehyde + dioxygen | intracellular | 1.14.14.3 | MetaCyc_GIXO_88_MONOMER or MetaCyc_GIXO_2841_MONOMER or MetaCyc_GIXO_3247_MONOMER or MetaCyc_GIXO_3720_MONOMER | -
MNXR7114_i: aldehyde:NADP+ oxidoreductase | H2O + aldehyde + NADP(+) <-> 2 H(+) + NADPH + fatty acid anion | intracellular | 1.2.1.4, 1.2.1.5 | MetaCyc_GIXO_563_MONOMER or MetaCyc_GIXO_2563_MONOMER or MetaCyc_GIXO_2661_MONOMER or MetaCyc_GIXO_2665_MONOMER or MetaCyc_GIXO_2756_MONOMER or MetaCyc_GIXO_2770_MONOMER or MetaCyc_GIXO_3227_MONOMER or MetaCyc_GIXO_3346_MONOMER or MetaCyc_GIXO_3539_MONOMER or MetaCyc_GIXO_3722_MONOMER or MetaCyc_GIXO_4026_MONOMER or MetaCyc_GIXO_5354_MONOMER or MetaCyc_GIXO_5374_MONOMER or MetaCyc_GIXO_5468_MONOMER | -
MNXR54127_i: N-Acyl-L-aspartate amidohydrolase | H2O + N-acyl-L-aspartic acid <-> L-aspartate(1-) + fatty acid anion | intracellular | 3.5.1.15 | MetaCyc_GIXO_1136_MONOMER | -
MNXR35946_i: Monocarboxylic acid amide amidohydrolase | H2O + monocarboxylic acid amide <-> H(+) + NH4(+) + fatty acid anion | intracellular | 3.5.1.4 | MetaCyc_GIXO_636_MONOMER or MetaCyc_GIXO_3008_MONOMER | -
MNXR10704_i: Acyl-CoA hydrolase | H2O + acyl-CoA <-> H(+) + CoA + fatty acid anion | intracellular | 3.1.2.18, 3.1.2.19, 3.1.2.20 | MetaCyc_GIXO_2380_MONOMER or MetaCyc_GIXO_4856_MONOMER | -
MNXR59173_i: Carboxylic-ester hydrolase | H(+) + fatty acid anion + a primary alcohol <-> carboxylic ester + H2O | intracellular | 3.1.1.1 | MetaCyc_GIXO_374_MONOMER or MetaCyc_GIXO_1336_MONOMER | -
MNXR61872_i | H2O + an N-acylated aliphatic-L-amino acid <-> fatty acid anion + an aliphatic L-amino acid | intracellular | 3.5.1.14 | MetaCyc_GIXO_1140_MONOMER | -
MNXR61343_i: L-glutamate:ferredoxin oxidoreductase (deaminating) | 3 H(+) + NH4(+) + 2 reduced ferredoxin + 2-oxoglutarate <-> 2 oxidized ferredoxin + H2O + L-glutamate | intracellular | 1.4.7.1 | MetaCyc_GIXO_277_MONOMER or MetaCyc_GIXO_1092_MONOMER | -
MNXR57132_i | H(+) + CO(2) + reduced ferredoxin <-> oxidized ferredoxin + H2O + carbon monoxide | intracellular | 1.2.7.4 | - | -
MNXR61977_i | 2 H(+) + 3 AH2 + heme b + 3 dioxygen <-> Fe(2+) + 3 H2O + biliverdin(2-) + carbon monoxide + 3 an oxidized electron acceptor | intracellular | 1.14.99.3 | MetaCyc_GIXO_1037_MONOMER or MetaCyc_GIXO_2658_MONOMER | -
MNXR61853_i | CoA + a [methyl-Co(III) corrinoid Fe-S protein] + carbon monoxide <-> acetyl-CoA(4-) + a [Co(I) corrinoid Fe-S protein] | intracellular | 2.3.1.169 | MetaCyc_GIXO_2423_MONOMER or MetaCyc_GIXO_4794_MONOMER | -
MNXR20546_i | 5-methyltetrahydrofolate(2-) + a [Co(I) corrinoid Fe-S protein] <-> (6S)-5,6,7,8-tetrahydrofolate + a [methyl-Co(III) corrinoid Fe-S protein] | intracellular | 2.1.1.258 | - | -
MNXR18591_i: R09093 | (6R)-5,10-methylenetetrahydrofolate + H2O <-> formaldehyde + (6S)-5,6,7,8-tetrahydrofolate | intracellular | - | - | -
MNXR4427_i: methanol:hydrogen-peroxide oxidoreductase | 2 H2O + formaldehyde <-> methanol + hydrogen peroxide | intracellular | 1.11.1.21, 1.11.1.6, 1.11.1.7 | PP_0115 or PP_0481 or PP_2887 or PP_3668 | -
MNXR62022_i | methanol + peptidyl-glutamate <-> a protein-L-glutamate--O5-methyl-ester + H2O | intracellular | 3.1.1.61 | MetaCyc_GIXO_1534_MONOMER or MetaCyc_GIXO_4417_MONOMER | -
MNXR21513_i | H(+) + a pimelyl-[acp] + methanol <-> a pimelyl-[acp] methyl ester + H2O | intracellular | 3.1.1.85 | - | -
MNXR21512_i | H(+) + an enoylpimelyl-[acp] methyl ester + NADPH <-> a pimelyl-[acp] methyl ester + NADP(+) | intracellular | 1.3.1.10 | - | -
MNXR7442_i: protein-dithiol:NADP+ oxidoreductase | H(+) + [protein]-disulfide + NADPH <-> [protein]-dithiol + NADP(+) | intracellular | 1.8.1.8 | MetaCyc_GIXO_4315_MONOMER or MetaCyc_GIXO_579_MONOMER | -
RXN-14050 | 1-pyrroline-3-hydroxy-5-carboxylate + NADP(+) + 2 H2O <-> NADPH + H(+) + 4-hydroxy-L-glutamate: C5H8NO5 | intracellular | - | MetaCyc_GIXO_5043_MONOMER | -
MNXR24381_i | a (1'-hydroxy-3',5'-dioxo-2'-(3''-oxobutanoyl)cyclohexyl)-3,5-dioxohexanethioate-[PKS-acp] + NADPH <-> a (1',5'-dihydroxy-3'-oxo-2'-(3''-oxobutanoyl)cyclohexyl)-3,5-dioxohexanethioate-[PKS-acp] + NADP(+) | intracellular | 1.3.1.- | MetaCyc_GIXO_1354_MONOMER or MetaCyc_GIXO_3196_MONOMER or MetaCyc_GIXO_3250_MONOMER or MetaCyc_GIXO_3325_MONOMER or MetaCyc_GIXO_3446_MONOMER or MetaCyc_GIXO_3747_MONOMER or MetaCyc_GIXO_5028_MONOMER | -
MNXR63284_i | H(+) + NADPH + acetoacetyl-CoA <-> (R)-3-hydroxybutanoyl-CoA(4-) + NADP(+) | intracellular | 1.1.1.36 | MetaCyc_GIXO_3831_MONOMER | -
MNXR32099_i | H(+) + NADPH + precorrin-6A <-> NADP(+) + precorrin-6B | intracellular | 1.3.1.54 | MetaCyc_GIXO_4926_MONOMER | -
MNXR22342_i | H(+) + NADPH + 3-[(3aS,4S,7aS)-7a-methyl-1,5-dioxo-octahydro-1H-inden-4-yl]propanoyl-CoA <-> 5-hydroxy-3-[(3aS,4S,5R,7aS)-7a-methyl-1,5-dioxo-octahydro-1H-inden-4-yl]propanoyl-CoA + NADP(+) | intracellular | 1.1.1.145 | - | -
MNXR62680_i | AH2 + (2E)-3-[(3aS,4S,5R,7aS)-5-hydroxy-7a-methyl-1-oxo-octahydro-1H-inden-4-yl]prop-2-enoyl-CoA <-> 5-hydroxy-3-[(3aS,4S,5R,7aS)-7a-methyl-1,5-dioxo-octahydro-1H-inden-4-yl]propanoyl-CoA + an oxidized electron acceptor | intracellular | 1.3.99.- | - | -
MNXR56677_i: succinate:acceptor oxidoreductase | AH2 + fumarate(2-) <-> succinate(2-) + an oxidized electron acceptor | intracellular | 1.3.99.1 | PP_4190 or PP_4191 or PP_4192 or PP_4193 or MetaCyc_GIXO_2681_MONOMER or MetaCyc_GIXO_2683_MONOMER or MetaCyc_GIXO_4270_MONOMER | -
MNXR56711_i: AMP,sulfite:acceptor oxidoreductase (adenosine-5'-phosphosulfate-forming) | 2 H(+) + AMP + HSO(3)(-) + an oxidized electron acceptor <-> AH2 + adenosine 5'-phosphosulfate | intracellular | 1.8.99.2 | MetaCyc_GIXO_2400_MONOMER | -
MNXR59494_i: donor:hydrogen-peroxide oxidoreductase | 2 H2O + an oxidized electron acceptor <-> hydrogen peroxide + AH2 | intracellular | 1.11.1.16, 1.11.1.21, 1.11.1.7 | MetaCyc_GIXO_499_MONOMER or MetaCyc_GIXO_3744_MONOMER | -
MNXR56450_i: Isoquinoline:acceptor 1-oxidoreductase (hydroxylating) | H2O + isoquinoline + an oxidized electron acceptor <-> AH2 + isoquinolin-1(2H)-one | intracellular | 1.3.99.16 | MetaCyc_GIXO_2553_MONOMER or MetaCyc_GIXO_2554_MONOMER or MetaCyc_GIXO_3698_MONOMER | -
MNXR63686_i | H(+) + 2-dehydro-L-idonate + AH2 <-> L-sorbosone 2,6-lactone + H2O + an oxidized electron acceptor | intracellular | 1.1.1.- | MetaCyc_GIXO_3689_MONOMER | -
MNXR63616_i | L-xylo-hexos-2-ulose <-> L-sorbosone 2,6-lactone | intracellular | - | - | -
MNXR63618_i | H(+) + ascorbate + AH2 <-> L-sorbosone 1,4-lactone + an oxidized electron acceptor | intracellular | - | MetaCyc_GIXO_3689_MONOMER | -
MNXR63617_i | L-xylo-hexos-2-ulose <-> L-sorbosone 1,4-lactone | intracellular | - | - | -
MNXR62000_i | pyruvate + AH2 <-> (S)-lactate + an oxidized electron acceptor | intracellular | - | MetaCyc_GIXO_3667_MONOMER | -
MNXR58323_i | 2 H2O + linoleate + an oxidized electron acceptor <-> AH2 + oleate + dioxygen | intracellular | 1.14.19.-, 1.14.19.6 | MetaCyc_GIXO_225_MONOMER | -
MNXR56597_i: (R)-2-hydroxy-acid:acceptor 2-oxidoreductase | pyruvate + AH2 <-> (R)-lactate + an oxidized electron acceptor | intracellular | 1.1.99.6 | MetaCyc_GIXO_1657_MONOMER or MetaCyc_GIXO_1752_MONOMER or MetaCyc_GIXO_2499_MONOMER or MetaCyc_GIXO_2609_MONOMER or MetaCyc_GIXO_3301_MONOMER or MetaCyc_GIXO_4676_MONOMER | -
MNXR56260_i: NADPH:acceptor oxidoreductase | H(+) + NADPH + an oxidized electron acceptor <-> AH2 + NADP(+) | intracellular | 1.6.99.1, 1.6.99.6 | MetaCyc_GIXO_4625_MONOMER or MetaCyc_GIXO_4748_MONOMER | -
MNXR57340_i: formate:acceptor oxidoreductase | H(+) + formate + an oxidized electron acceptor <-> CO(2) + AH2 | intracellular | 1.1.99.33 | MetaCyc_GIXO_508_MONOMER or MetaCyc_GIXO_509_MONOMER or MetaCyc_GIXO_2248_MONOMER or MetaCyc_GIXO_2249_MONOMER | -
MNXR63676_i | AH2 + benzoylsuccinyl-CoA <-> 2-carboxymethyl-3-hydroxyphenylpropionyl-CoA + an oxidized electron acceptor | intracellular | - | MetaCyc_GIXO_2109_MONOMER | -
MNXR57578_i | 2 H(+) + 2-iminoacetate + 5'-deoxyadenosine + L-methionine zwitterion + 4-methylphenol + an oxidized electron acceptor <-> S-adenosyl-L-methionine + AH2 + L-tyrosine zwitterion | intracellular | 4.1.99.19 | - | -
MNXR56309_i: NADH:acceptor oxidoreductase | H(+) + NADH(2-) + an oxidized electron acceptor <-> AH2 + NAD(+) | intracellular | 1.6.99.3, 1.6.99.5 | MetaCyc_GIXO_4201_MONOMER or MetaCyc_GIXO_4203_MONOMER or MetaCyc_GIXO_2247_MONOMER or MetaCyc_GIXO_4209_MONOMER | -
MNXR63436_i | AH2 + beta-zeacarotene + dioxygen <-> hydroxy-β-zeacarotene + H2O + an oxidized electron acceptor | intracellular | 1.14.99.- | MetaCyc_GIXO_3322_MONOMER | -
MNXR56657_i: D-Gluconate:acceptor 2-oxidoreductase | AH2 + 2-dehydro-D-gluconate <-> D-gluconate + an oxidized electron acceptor | intracellular | 1.1.99.3 | MetaCyc_GIXO_3458_MONOMER or MetaCyc_GIXO_3459_MONOMER or MetaCyc_GIXO_3460_MONOMER or MetaCyc_GIXO_3699_MONOMER or MetaCyc_GIXO_4312_MONOMER | -
MNXR62255_i | 2 H(+) + ascorbate + an oxidized electron acceptor <-> AH2 + Ascorbate radical | intracellular | - | - | -
MNXR63289_i | H(+) + 2-acetyllactate + an oxidized electron acceptor <-> CO(2) + butane-2,3-dione + AH2 | intracellular | - | - | -
MNXR61183_i: L-sorbose:acceptor 1-oxidoreductase | AH2 + L-xylo-hexos-2-ulose <-> L-sorbopyranose + an oxidized electron acceptor | intracellular | 1.1.99.32 | MetaCyc_GIXO_2000_MONOMER | -
MNXR59278_i: D-Sorbitol:(acceptor) 1-oxidoreductase | AH2 + L-sorbopyranose <-> D-glucitol + an oxidized electron acceptor | intracellular | 1.1.99.21 | MetaCyc_GIXO_1702_MONOMER | -
MNXR60369_i: D-amino-acid:(acceptor) oxidoreductase (deaminating) | H2O + a D-amino acid + an oxidized electron acceptor <-> H(+) + NH4(+) + AH2 + a 2-oxocarboxylate | intracellular | 1.4.99.1 | MetaCyc_GIXO_4391_MONOMER or MetaCyc_GIXO_4514_MONOMER or MetaCyc_GIXO_5366_MONOMER | -
MNXR61178_i: ammonia monooxygenase | H2O + hydroxylamine + an oxidized electron acceptor <-> NH4(+) + AH2 + dioxygen | intracellular | 1.14.99.39 | - | -
MNXR62055_i | H2O + 3-demethylubiquinol-8 + an oxidized electron acceptor <-> 5-methoxy-2-methyl-3-octaprenylhydroquinone + AH2 + dioxygen | intracellular | 1.14.-.- | MetaCyc_GIXO_5293_MONOMER | -
MNXR36762_i | H(+) + 5-methoxy-2-methyl-3-octaprenylhydroquinone + S-adenosyl-L-homocysteine <-> S-adenosyl-L-methionine + 6-methoxy-2-octaprenylhydroquinone | intracellular | 2.1.1.201 | MetaCyc_GIXO_5107_MONOMER | -
MNXR36761_i | H2O + NADP(+) + 6-methoxy-2-octaprenylhydroquinone <-> H(+) + 2-methoxy-6-(all-trans-octaprenyl)phenol + dioxygen + NADPH | intracellular | 1.14.13.- | MetaCyc_GIXO_5295_MONOMER | -
MNXR4893_i: superoxide:superoxide oxidoreductase | 2 H(+) + 2 superoxide <-> hydrogen peroxide + dioxygen | intracellular | 1.15.1.1 | MetaCyc_GIXO_947_MONOMER or MetaCyc_GIXO_978_MONOMER | -
MNXR8029_i: sarcosine:oxygen oxidoreductase (deaminating) | H2O + sarcosine + dioxygen <-> hydrogen peroxide + methylammonium + glyoxylate | intracellular | 1.4.3.19 | MetaCyc_GIXO_333_MONOMER or MetaCyc_GIXO_334_MONOMER or MetaCyc_GIXO_335_MONOMER or MetaCyc_GIXO_336_MONOMER or MetaCyc_GIXO_3851_MONOMER | -
MNXR22522_i | 2 H2O + acetyl-CoA(4-) <-> 5 H(+) + CoA + glyoxylate | intracellular | - | - | -
MNXR3074_i | D-threo-isocitrate(3-) <-> succinate(2-) + glyoxylate | intracellular | 4.1.3.1 | MetaCyc_GIXO_4196_MONOMER | -
MNXR62931_i | H(+) + 2-iminoacetate + H2O <-> NH4(+) + glyoxylate | intracellular | 1.4.3.19 | - | -
MNXR1067_i: R07641 | 2 H(+) + carbamoyl phosphate(2-) + 2 ADP + phosphate <-> NH4(+) + 2 ATP + bicarbonate | intracellular | 6.3.4.16, 6.3.5.5 | MetaCyc_GIXO_4817_MONOMER or MetaCyc_GIXO_4818_MONOMER | -
MNXR61460_i | H(+) + NADH(2-) + bicarbonate + propanoyl-CoA <-> CoA + H2O + 2-methyl-3-oxopropanoate + NAD(+) | intracellular | 1.2.1.27 | MetaCyc_GIXO_615_MONOMER or MetaCyc_GIXO_4754_MONOMER | -
MNXR22908_i | H(+) + NADH(2-) + 2-methylbutanal <-> 2-methylbutan-1-ol + NAD(+) | intracellular | 1.1.1.1 | MetaCyc_GIXO_3916_MONOMER | -
MNXR23953_i | H(+) + NADH(2-) + a trans tetradec-2-enoyl-[acp] <-> a myristoyl-[acp] + NAD(+) | intracellular | 1.3.1.9 | - | -